Pathway: Viral life cycle - HIV-1 - Aeromonas hydrophila J-1
KEGG pathway ahj03250
Organism: Aeromonas hydrophila J-1 (Prokaryotes > Bacteria > other Gammaproteobacteria > Aeromonas)
Projected from a reference pathway through KEGG orthologs, so not all of it need apply to this organism.
Class: Genetic Information Processing > Information processing in viruses

## Genes
  V469_17090: peptidylprolyl isomerase [K03767; EC 5.2.1.8]
